# Biosynthesis of secondary metabolites - Candidatus Phytoplasma asteris
KEGG pathway pase01110
Organism: Candidatus Phytoplasma asteris (Prokaryotes > Bacteria > Mycoplasmatota > Phytoplasma)
Derived from the reference map by orthology, which does not show that the pathway is active here.
Only part of this genome's gene assignments is listed here.
Class: Pathway map

## Reactions
  Glycine <=> Ammonia. Glycine + Tetrahydrofolate + NAD+ <=> 5,10-Methylenetetrahydrofolate + Ammonia + CO2 + NADH + H+ (R01221, EC 1.4.1.27). Catalysed by dihydrolipoyl dehydrogenase: QN326_06910.
  Pyruvate <=> Acetyl-CoA. Pyruvate + CoA + NAD+ <=> Acetyl-CoA + CO2 + NADH + H+ (R00209, EC 1.2.1.104). Catalysed by pyruvate dehydrogenase E1 component subunit alpha: QN326_06880; dihydrolipoyl dehydrogenase: QN326_06910.
  2-Oxoglutarate <=> Succinyl-CoA. 2-Oxoglutarate + CoA + NAD+ <=> Succinyl-CoA + CO2 + NADH + H+ (R08549, EC 1.2.1.105). Catalysed by dihydrolipoyl dehydrogenase: QN326_06910.
  2-Phospho-D-glycerate <=> 3-Phospho-D-glycerate (R01518, EC 5.4.2.12). Catalysed by 2,3-bisphosphoglycerate-independent phosphoglycerate mutase: QN326_04640.
  D-Fructose 1,6-bisphosphate <=> Glycerone phosphate + D-Glyceraldehyde 3-phosphate (R01068, EC 4.1.2.13). Catalysed by fructose-bisphosphate aldolase, class II: QN326_03260.
  2-Oxoadipate <=> Glutaryl-CoA. 2-Oxoadipate + CoA + NAD+ <=> Glutaryl-CoA + CO2 + NADH + H+ (R01933, EC 1.2.1.-). Catalysed by dihydrolipoyl dehydrogenase: QN326_06910.
  AMP <=> ADP. ATP + AMP <=> 2 ADP (R00127, EC 2.7.4.3). Catalysed by adenylate kinase: QN326_03820.
  L-Asparagine <=> L-Aspartate. ATP + L-Aspartate + L-Glutamine + H2O <=> AMP + Diphosphate + L-Asparagine + L-Glutamate (R00578, EC 6.3.5.4). Catalysed by asparagine synthase (glutamine-hydrolysing): QN326_06830.
  Enzyme N6-(dihydrolipoyl)lysine + NAD+ <=> Enzyme N6-(lipoyl)lysine + NADH + H+ (R07618, EC 1.8.1.4). Catalysed by dihydrolipoyl dehydrogenase: QN326_06910.

## Other genes on the map
  QN326_06960: Phosphate:acyl-ACP acyltransferase PlsX [K03621; EC 2.3.1.274]
